SRR9220012.asm1 (Gibbons-Lab/2021_microbiome_course_data): Energy Production and Conversion
Organism: an organism or community that the file does not name
11 reactions and 9 genes.
The model file names no subsystems; reactions are grouped by the subsystem or pathway that their identifiers have in BiGG, VMH, KEGG or MetaCyc, so a group may be only a fragment of its pathway.

reaction | equation | compartment | EC | gene rule | PMID
Salicin 6-phosphate glucohydrolase | H2O + Salicin 6-phosphate ⇌ 2-(Hydroxymethyl)phenol + Beta D glucose 6 phosphate | cytosol | - | k141_20_259 | -
Acylphosphatase (2) | Acetyl phosphate + H2O → Acetate + H+ + Phosphate | cytosol | - | k141_35_47 | -
Acetyl-CoA synthetase | Acetate + ATP + CoA → Acetyl-CoA + AMP + Diphosphate | cytosol | - | k141_52_64 | -
Isocitrate:NADP+ oxidoreductase (decarboxylating) | Isocitrate + NADP+ ⇌ H+ + NADPH + Oxalosuccinate | cytosol | - | k141_103_13 | -
Oxalosuccinate carboxy-lyase (2-oxoglutarate-forming) | H+ + Oxalosuccinate → 2-Oxoglutarate + CO2 | cytosol | - | k141_103_13 | -
Lactate-quinone oxidoreductase | L-Lactate + Menaquinone 7 → Menaquinol 7 + Pyruvate | cytosol | - | k141_59_42 | -
Pyruvate:menaquinone oxidoreductase | H2O + Menaquinone 7 + Pyruvate → Acetate + CO2 + Menaquinol 7 | cytosol | - | k141_55_12 | -
Malate dehydrogenase (menaquinone 7 as acceptor) | L-Malate + Menaquinone 7 → Menaquinol 7 + Oxaloacetate | cytosol | - | k141_59_42 | -
Phosphofructokinase (s7p) | ATP + Sedoheptulose 7-phosphate → ADP + Sedoheptulose 1,7-bisphosphate + H+ | cytosol | - | k141_0_47 | -
Glyceraldehyde-3-phosphate dehydrogenase | Glyceraldehyde 3-phosphate + NAD+ + Phosphate → 3-Phospho-D-glyceroyl phosphate + NADH + H+ | cytosol | - | k141_101_15 | -
Glyceraldehyde-3-phosphate dehydrogenase (NADP) | 3-Phospho-D-glyceroyl phosphate + NADPH + H+ → Glyceraldehyde 3-phosphate + NADP+ + Phosphate | cytosol | - | k141_20_287 | -

Genes: k141_20_259, k141_52_64, k141_35_47, k141_101_15, k141_20_287, k141_103_13, k141_59_42, k141_0_47, k141_55_12